iCZ870_MM (zhangxinyuya/ecCZ870): Glycolysis / Gluconeogenesis
Organism: an organism or community that the file does not name
19 reactions and 21 genes.
The model file names no subsystems; reactions are grouped by the subsystem or pathway that their identifiers have in BiGG, VMH, KEGG or MetaCyc, so a group may be only a fragment of its pathway.

1. ATP:oxaloacetate carboxy-lyase (transphosphorylating;phosphoenolpyruvate-forming), EC 4.1.1.49
   ATP + Oxaloacetate -> ADP + CO2 + Phosphoenolpyruvate  (cytosol)
   Genes: CEY17_RS14615

2. ATP:pyruvate 2-O-phosphotransferase, EC 2.7.1.40
   ADP + Phosphoenolpyruvate + H+ -> ATP + Pyruvate  (cytosol)
   Genes: pyk or CEY17_RS14830

3. pyruvate:thiamin diphosphate acetaldehydetransferase (decarboxylating), EC 1.2.4.1
   Pyruvate + TPP + H+ -> CO2 + 2-Hydroxyethyl-ThPP  (cytosol)
   Genes: aceE

4. 2-(alpha-Hydroxyethyl)thiamine diphosphate:lipoamide, EC 1.2.4.1
   Lipoamide + 2-Hydroxyethyl-ThPP <-> TPP + S-Acetyldihydrolipoamide  (cytosol)
   Genes: aceE

5. acetyl-CoA:enzyme N6-(dihydrolipoyl)lysine S-acetyltransferase, EC 2.3.1.12
   Acetyl-CoA + Dihydrolipoamide <-> CoA + S-Acetyldihydrolipoamide  (cytosol)
   Genes: sucB

6. (S)-Lactate:NAD+ oxidoreductase, EC 1.1.1.27
   NAD + L-Lactate <-> NADH + Pyruvate + H+  (cytosol)
   Genes: CEY17_RS14835 or lldD

7. 2-phospho-D-glycerate hydro-lyase (phosphoenolpyruvate-forming), EC 4.2.1.11
   2-Phospho-D-glycerate <-> H2O + Phosphoenolpyruvate  (cytosol)
   Genes: eno

8. GTP:oxaloacetate carboxy-lyase (adding GTP;phosphoenolpyruvate-forming), EC 4.1.1.32
   Oxaloacetate + GTP -> CO2 + GDP + Phosphoenolpyruvate  (cytosol)
   Genes: CEY17_RS14610

9. Ethanol:NAD+ oxidoreductase, EC 1.1.1.1
   NAD + Ethanol <-> NADH + H+ + Acetaldehyde  (cytosol)
   Genes: adhP or fudC

10. Acetaldehyde:NAD+ oxidoreductase, EC 1.2.1.3
   H2O + NAD + Acetaldehyde -> NADH + Acetate + 2 H+  (cytosol)
   Genes: CEY17_RS14235

11. D-glucose-6-phosphate aldose-ketose-isomerase, EC 5.3.1.9
   D-glucose-6-phosphate <-> D-fructose-6-phosphate  (cytosol)
   Genes: pgi

12. alpha-D-Glucose 1-phosphate 1,6-phosphomutase, EC 5.4.2.2
   D-glucose-6-phosphate <-> Glucose-1-phosphate  (cytosol)
   Genes: pgm

13. D-glyceraldehyde-3-phosphate aldose-ketose-isomerase, EC 5.3.1.1
   Glyceraldehyde3-phosphate <-> Glycerone-phosphate  (cytosol)
   Genes: tpiA

14. D-Glyceraldehyde-3-phosphate:NAD+ oxidoreductase(phosphorylating), EC 1.2.1.12
   NAD + Phosphate + Glyceraldehyde3-phosphate <-> NADH + H+ + 1,3-Bisphospho-D-glycerate  (cytosol)
   Genes: gap

15. ATP:3-phospho-D-glycerate 1-phosphotransferase, EC 2.7.2.3
   ADP + 1,3-Bisphospho-D-glycerate <-> ATP + 3-Phosphoglycerate  (cytosol)
   Genes: pgk

16. 2,3-bisphospho-D-glycerate 2-phosphohydrolase, EC 3.1.3.13
   H2O + DPG <-> Phosphate + 3-Phosphoglycerate  (cytosol)
   Genes: CEY17_RS02290

17. 2-Phospho-D-glycerate 2,3-phosphomutase, EC 5.4.2.1
   3-Phosphoglycerate <-> 2-Phospho-D-glycerate  (cytosol)
   Genes: CEY17_RS02290

18. 3-phospho-D-glycerate 1,2-phosphomutase, EC 5.4.2.4
   1,3-Bisphospho-D-glycerate -> DPG + H+  (cytosol)
   Genes: CEY17_RS03765 or CEY17_RS04015

19. Dihydrolipoamide:NAD+ oxidoreductase_c0(10.1002/mbo3.1113), EC 1.8.1.4
   NAD + Dihydrolipoamide <-> NADH + H+ + Lipoamide  (cytosol)
   Genes: lpdA

Genes: aceE, pyk, CEY17_RS14830, CEY17_RS14615, CEY17_RS14610, eno, CEY17_RS14835, lldD, CEY17_RS14235, adhP, fudC, pgi, pgm, tpiA, gap, pgk, CEY17_RS02290, CEY17_RS03765, CEY17_RS04015, lpdA, sucB